Tetracycline biosynthesis in Delftia acidovorans (strain DSM 14801 / SPH-1)
Subsystem of Path2Models BMID000000141822, a genome-scale metabolic model of Delftia acidovorans (strain DSM 14801 / SPH-1). It holds 1 reaction and 6 genes.
The model assigns no subsystems; reactions are grouped by the KEGG pathway of their KEGG reaction, so a group may be only a fragment of its pathway. Arrows are two-way because the pipeline did not curate directions.

reaction | equation | compartment | EC | gene rule | PMID
Acetyl-CoA:carbon-dioxide ligase (ADP-forming) | H(+) + malonyl-CoA(5-) + ADP + phosphate ⇌ acetyl-CoA(4-) + ATP + bicarbonate | intracellular | 6.4.1.2 | DACI_RS00035 or accB or accC or DACI_RS12545 or accD or DACI_RS28945 | -

Genes: DACI_RS00035, accB, accC, DACI_RS12545, accD, DACI_RS28945